Reactions with no subsystem in Christensenellaceae bacterium Phil1 (part 1 of 2)
Subsystem of 1930012.0 (lanl/friendlyNets), a genome-scale metabolic model of Christensenellaceae bacterium Phil1. It holds 186 reactions and 131 genes.

- fa6 + ATP + CoA → AMP + fa6coa + PPi in the cytosol. FACOAL160(ISO) (EC 6.2.1.3), encoded by MCI7531128.1 or MCI7530349.1.
- 1-isohexadecanoyl-sn-glycerol 3-phosphate + fa6coa → CoA + H+ + 1,2-diisohexadecanoyl-sn-glycerol 3-phosphate in the cytosol. isohexadecanoyl-1-acylglycerol-3-phosphate O-acyltransferase (EC 2.3.1.51), encoded by MCI7529899.1 or MCI7529900.1.
- 1,2-diisohexadecanoyl-sn-glycerol 3-phosphate + CTP → CDP-1,2-diisohexadecanoylglycerol + PPi + H+ in the cytosol. isohexadecanoyl-phosphatidate cytidylyltransferase (EC 2.7.7.41), encoded by MCI7529934.1.
- Glycerol-3-phosphate + CDP-1,2-diisohexadecanoylglycerol ⇌ Diisohexadecanoylphosphatidylglycerophosphate + CMP in the cytosol. isohexadecanoyl-CDPdiacylglycerol:sn-glycerol-3-phosphate 3-phosphatidyltransferase (EC 2.7.8.5), encoded by MCI7530156.1 or MCI7530664.1.
- → DNA replication in the cytosol. DNA replication, encoded by (MCI7531038.1 and MCI7530558.1 and (MCI7530758.1 or MCI7530250.1) and MCI7530340.1 and MCI7530199.1 and (MCI7530561.1 or MCI7531137.1) and MCI7530991.1 and (MCI7531138.1 or MCI7530562.1) and MCI7530198.1 and MCI7530557.1 and MCI7531111.1 and MCI7530815.1) or MCI7530780.1.
- 0.00719528 Siroheme + 0.00719528 Calomide + 0.00719528 Mn2+ + 0.0544956 L-Tryptophan + 0.00309563 glycerol teichoic acid (n=45), linked, unsubstituted + 0.0251172 Phosphatidylglycerol dioctadecanoyl + 0.00309563 Stearoyllipoteichoic acid (n=24), linked, unsubstituted + 0.00309563 Stearoyllipoteichoic acid (n=24), linked, glucose substituted + 0.0251172 phosphatidylethanolamine dioctadecanoyl + 0.00719528 BIOT + 0.00719528 Heme + 0.0251172 Stearoylcardiolipin (B. subtilis) + 0.00309563 Stearoyllipoteichoic acid (n=24), linked, N-acetyl-D-glucosamine + 0.00309563 glycerol teichoic acid (n=45), linked, D-ala substituted + 0.00309563 tcam + 0.00719528 Zn2+ + 0.00719528 Menaquinone 8 + 0.00309563 Stearoyllipoteichoic acid (n=24), linked, D-alanine substituted + 0.00719528 Cl- + 0.00309563 glycerol teichoic acid (n=45), linked, glucose substituted + 0.00719528 Pyridoxal phosphate + 0.00719528 2-Demethylmenaquinone 8 + 0.0116907 dGTP + 0.00719528 S-Adenosyl-L-methionine + 0.409331 Glycine + 0.176189 L-Phenylalanine + RNA transcription + Protein biosynthesis + 0.161028 L-Proline + 0.00719528 Tetrahydrofolate + 0.00719528 FAD + 0.0151845 TTP + 0.0424026 GTP + 0.11104 L-Tyrosine + 0.186842 L-Threonine + 0.267561 L-Alanine + 0.00719528 Sulfate + 0.0261242 CTP + 0.261005 L-Glutamine + 41.2914 ATP + 0.00719528 NADP + 0.056954 L-Cysteine + 0.00719528 Fe2+ + 0.193398 L-Arginine + 0.00719528 Putrescine + 0.34746 L-Leucine + 0.00719528 UDP-N-acetylglucosamine + 0.00719528 CoA + 0.00719528 ACP + 0.00719528 Spermidine + 0.148326 L-Aspartate + 0.00719528 TPP + 0.00719528 Mg + 0.00309563 Bactoprenyl diphosphate + 0.00719528 NAD + DNA replication + 0.261005 L-Glutamate + 0.00309563 Peptidoglycan polymer (n subunits) + 0.0151845 dATP + 0.00719528 FMN + 0.00719528 Ca2+ + 0.00719528 K+ + 0.216753 L-Serine + 0.00719528 GSH + 0.307716 L-Valine + 0.148326 L-Asparagine + 41.257 H+ + 0.0819482 L-Histidine + 0.113498 L-Methionine + 0.0116907 dCTP + 0.00719528 Riboflavin + 0.270429 L-Isoleucine + 0.0282247 UTP + 0.00719528 5-Methyltetrahydrofolate + 0.00719528 fe3 + 0.323695 L-Lysine + 0.00719528 10-Formyltetrahydrofolate + 0.00719528 Ubiquinone-8 + 0.00719528 Co2+ + 0.00719528 Cu2+ → 0.00719528 Cobinamide + 0.00719528 apo-ACP + 0.00719528 Dimethylbenzimidazole + Biomass + 41.2498 Phosphate + 41.257 ADP + 0.0123825 Peptidoglycan polymer (n-1 subunits) + 45.354 H2O + 0.184897 PPi in the cytosol. biomass, no gene assigned.
- Peptidoglycan polymer (n-1 subunits) + Undecaprenyl-diphospho-N-acetylmuramoyl--N-acetylglucosamine-L-ala-D-glu-meso-2-6-diaminopimeloyl-D-ala-D-ala ⇌ Bactoprenyl diphosphate + Peptidoglycan polymer (n subunits) in the cytosol. Peptidoglycan subunit synthesis, encoded by MCI7530223.1.
- Prenol-45n teichoic acid-glucose substituted + Peptidoglycan polymer (n-1 subunits) → H+ + Undecaprenylphosphate + glycerol teichoic acid (n=45), linked, glucose substituted in the cytosol. Teichoic acid (glucose substituted) export (EC 3.6.3.40), no gene assigned.
- Prenol-45n teichoic acid + Peptidoglycan polymer (n-1 subunits) → H+ + Undecaprenylphosphate + glycerol teichoic acid (n=45), linked, unsubstituted in the cytosol. Teichoic acid (unsubstituted) export (EC 3.6.3.40), no gene assigned.
- Prenol-45n teichoic acid-alanine substituted + Peptidoglycan polymer (n-1 subunits) → H+ + Undecaprenylphosphate + glycerol teichoic acid (n=45), linked, D-ala substituted in the cytosol. Teichoic acid (D-alanine substituted) export (EC 3.6.3.40), no gene assigned.
- gly-asp-L + H2O ⇌ Glycine + L-Aspartate in the cytosol. aminopeptidase (EC 3.4.13.18), encoded by MCI7531046.1.
- Gly-Phe + H2O ⇌ L-Phenylalanine + Glycine in the cytosol. Gly-Phe aminopeptidase (EC 3.4.11.2), encoded by MCI7531046.1.
- H2O + L-alanylglycine ⇌ L-Alanine + Glycine in the cytosol. aminopeptidase (EC 3.4.13.18), encoded by MCI7531046.1.
- Gly-Tyr + H2O ⇌ L-Tyrosine + Glycine in the cytosol. Gly-Try aminopeptidase (EC 3.4.11.2), encoded by MCI7531046.1.
- Gly-Gln + H2O ⇌ Glycine + L-Glutamine in the cytosol. aminopeptidase (EC 3.4.13.18), encoded by MCI7531046.1.
- Gly-Cys + H2O ⇌ Glycine + L-Cysteine in the cytosol. Gly-Cys aminopeptidase (EC 3.4.11.2), encoded by MCI7531046.1.
- gly-glu-L + H2O ⇌ L-Glutamate + Glycine in the cytosol. methionyl aminopeptidase, encoded by MCI7531046.1.
- H2O + ala-L-glu-L ⇌ L-Glutamate + L-Alanine in the cytosol. methionyl aminopeptidase, encoded by MCI7531046.1.
- L-Glutamate + H+ + L-3-Cyanoalanine → gamma-Glutamyl-3-aminopropiononitrile + H2O + CO2 in the cytosol. gamma-glutamyltranspeptidase family protein (EC 2.3.2.2), encoded by MCI7530806.1.
- H2O + ala-L-Thr-L ⇌ L-Threonine + L-Alanine in the cytosol. methionyl aminopeptidase, encoded by MCI7531046.1.
- Ala-Gln + H2O ⇌ L-Alanine + L-Glutamine in the cytosol. aminopeptidase (EC 3.4.13.18), encoded by MCI7531046.1.
- H2O + ala-L-asp-L ⇌ L-Alanine + L-Aspartate in the cytosol. aminopeptidase (EC 3.4.13.18), encoded by MCI7531046.1.
- Ala-His + H2O ⇌ L-Histidine + L-Alanine in the cytosol. aminopeptidase (EC 3.4.13.18), encoded by MCI7531046.1.
- met-L-ala-L + H2O + H+ ⇌ L-Alanine + L-Methionine in the cytosol. methionyl aminopeptidase, encoded by MCI7531046.1.
- H2O + Gly-Met ⇌ Glycine + L-Methionine in the cytosol. aminopeptidase (EC 3.4.13.18), encoded by MCI7531046.1.
- Gly-Leu + H2O ⇌ Glycine + L-Leucine in the cytosol. Gly-Leu aminopeptidase (EC 3.4.11.2), encoded by MCI7531046.1.
- H2O + gly-asn-L ⇌ Glycine + L-Asparagine in the cytosol. methionyl aminopeptidase, encoded by MCI7531046.1.
- 1-Acyl-sn-glycero-3-phosphoethanolamine hexadec-9-enoyl + H2O ⇌ Glycerophosphoethanolamine + hexadecenoate + H+ in the cytosol. Lysophospholipase L1 (2-acylglycerophosphoethanolamine, n-C16:1) (periplasm) (EC 3.1.1.5), encoded by MCI7531136.1 or MCI7530344.1.
- 2-Acyl-sn-glycero-3-phosphoethanolamine dodecanoyl + H2O ⇌ H+ + Glycerophosphoethanolamine + ddca in the cytosol. Lysophospholipase L2 (2-acylglycerophosphoethanolamine, n-C12:0) (EC 3.1.1.5), encoded by MCI7531136.1 or MCI7530344.1.
- L-2-Lysophosphatidylethanolamine + H2O ⇌ H+ + Glycerophosphoethanolamine + octadecenoate in the cytosol. Lysophospholipase L1 (2-acylglycerophosphoethanolamine, n-C18:1) (periplasm) (EC 3.1.1.5), encoded by MCI7531136.1 or MCI7530344.1.
- 2-Acyl-sn-glycero-3-phosphoethanolamine (n-C16:0) + H2O ⇌ Palmitate + H+ + Glycerophosphoethanolamine in the cytosol. Lysophospholipase L2 (2-acylglycerophosphoethanolamine, n-C16:0) (EC 3.1.1.5), encoded by MCI7531136.1 or MCI7530344.1.
- 1-hexadecanoyl-sn-glycerol 3-phosphate + H2O ⇌ 2 H+ + Glycerol-3-phosphate + Palmitate in the cytosol. Lysophospholipase L1 (2-acylglycerophosphotidate, n-C16:0) (periplasm) (EC 3.1.1.5), encoded by MCI7531136.1 or MCI7530344.1.
- Glycerol-3-phosphate + CDP-1,2-diisopentadecanoylglycerol ⇌ Diisopentadecanoylphosphatidylglycerophosphate + CMP in the cytosol. isopentadecanoyl-CDPdiacylglycerol:sn-glycerol-3-phosphate 3-phosphatidyltransferase (EC 2.7.8.5), encoded by MCI7530156.1 or MCI7530664.1.
- 2-dodecanoyl-sn-glycerol 3-phosphate + H2O ⇌ ddca + 2 H+ + Glycerol-3-phosphate in the cytosol. Lysophospholipase L2 (2-acylglycerophosphotidate, n-C12:0) (EC 3.1.1.5), encoded by MCI7531136.1 or MCI7530344.1.
- 1-dodecanoyl-sn-glycerol 3-phosphate + H2O ⇌ H+ + Glycerol-3-phosphate + ddca in the cytosol. Lysophospholipase L1 (2-acylglycerophosphotidate, n-C12:0) (periplasm) (EC 3.1.1.5), encoded by MCI7531136.1 or MCI7530344.1.
- 2-octadec-11-enoyl-sn-glycerol 3-phosphate + H2O ⇌ octadecenoate + 2 H+ + Glycerol-3-phosphate in the cytosol. Lysophospholipase L2 (2-acylglycerophosphotidate, n-C18:1) (EC 3.1.1.5), encoded by MCI7531136.1 or MCI7530344.1.
- 1-octadec-11-enoyl-sn-glycerol 3-phosphate + H2O ⇌ 2 H+ + Glycerol-3-phosphate + octadecenoate in the cytosol. Lysophospholipase L1 (2-acylglycerophosphotidate, n-C18:1) (periplasm) (EC 3.1.1.5), encoded by MCI7531136.1 or MCI7530344.1.
- CDP-1,2-dianteisopentadecanoylglycerol + Glycerol-3-phosphate ⇌ Dianteisopentadecanoylphosphatidylglycerophosphate + CMP in the cytosol. anteisopentadecanoyl-CDPdiacylglycerol:sn-glycerol-3-phosphate 3-phosphatidyltransferase (EC 2.7.8.5), encoded by MCI7530156.1 or MCI7530664.1.
- CDP-1,2-dihexadecanoylglycerol + Glycerol-3-phosphate ⇌ Phosphatidylglycerophosphate dihexadecanoyl + CMP in the cytosol. Phosphatidylglycerol synthase (n-C16:0) (EC 2.7.8.5), encoded by MCI7530156.1 or MCI7530664.1.
- CDP-1,2-dioctadec-11-enoylglycerol + Glycerol-3-phosphate ⇌ Phosphatidylglycerophosphate dioctadec-11-enoyl + CMP in the cytosol. Phosphatidylglycerol synthase (n-C18:1) (EC 2.7.8.5), encoded by MCI7530156.1 or MCI7530664.1.
- 2-octadecanoyl-sn-glycerol 3-phosphate + H2O ⇌ ocdca + 2 H+ + Glycerol-3-phosphate in the cytosol. Lysophospholipase L2 (2-acylglycerophosphotidate, n-C18:0) (EC 3.1.1.5), encoded by MCI7531136.1 or MCI7530344.1.
- H2O + 1-octadecanoyl-sn-glycerol 3-phosphate ⇌ H+ + Glycerol-3-phosphate + ocdca in the cytosol. Lysophospholipase L1 (2-acylglycerophosphotidate, n-C18:0) (periplasm) (EC 3.1.1.5), encoded by MCI7531136.1 or MCI7530344.1.
- 2-hexadec-9-enoyl-sn-glycerol 3-phosphate + H2O ⇌ 2 H+ + Glycerol-3-phosphate + hexadecenoate in the cytosol. Lysophospholipase L2 (2-acylglycerophosphotidate, n-C16:1) (EC 3.1.1.5), encoded by MCI7531136.1 or MCI7530344.1.
- Glycerol-3-phosphate + Dodecanoyl-ACP → ACP + 1-dodecanoyl-sn-glycerol 3-phosphate in the cytosol. glycerol-3-phosphate acyltransferase (C12:0) (EC 2.3.1.15), encoded by MCI7530531.1.
- ATP + ACP + hexadecenoate → Hexadecenoyl-ACP + PPi + AMP + 2 H+ in the cytosol. acyl-[acyl-carrier-protein] synthetase  (n-C16:1) (EC 6.2.1.20), encoded by MCI7530531.1.
- 1-hexadec-9-enoyl-sn-glycerol 3-phosphate + H+ + Hexadecenoyl-ACP → ACP + 1,2-dihexadec-9-enoyl-sn-glycerol 3-phosphate in the cytosol. 1-hexadec-7-enoyl-sn-glycerol 3-phosphate O-acyltransferase (n-C16:1) (EC 2.3.1.51), encoded by MCI7529899.1 or MCI7529900.1.
- ATP + ddca + ACP → PPi + AMP + H+ + Dodecanoyl-ACP in the cytosol. laurate-[acyl-carrier-protein] ligase (EC 6.2.1.20), encoded by MCI7530531.1.
- Dodecanoyl-ACP + H+ + 1-dodecanoyl-sn-glycerol 3-phosphate → 1,2-didodecanoyl-sn-glycerol 3-phosphate + ACP in the cytosol. 1-tetradecanoyl-sn-glycerol 3-phosphate O-acyltransferase (n-C12:0) (EC 2.3.1.51), encoded by MCI7529899.1 or MCI7529900.1.
- ATP + ACP + tetradecenoate → PPi + AMP + 2 H+ + Tetradecenoyl-ACP in the cytosol. acyl-[acyl-carrier-protein] synthetase  (n-C14:1) (EC 6.2.1.20), encoded by MCI7530531.1.
- Tetradecenoyl-ACP + H+ + 1-tetradec-7-enoyl-sn-glycerol 3-phosphate → ACP + 1,2-ditetradec-7-enoyl-sn-glycerol 3-phosphate in the cytosol. 1-tetradec-7-enoyl-sn-glycerol 3-phosphate O-acyltransferase (n-C14:1) (EC 2.3.1.51), encoded by MCI7529899.1 or MCI7529900.1.
- 1,2-ditetradec-7-enoyl-sn-glycerol 3-phosphate + CTP → CDP-1,2-ditetradec-7-enoylglycerol + PPi + H+ in the cytosol. CDP-diacylglycerol synthetase (n-C14:1) (EC 2.7.7.41), encoded by MCI7529934.1.
- Glycerol-3-phosphate + CDP-1,2-ditetradec-7-enoylglycerol ⇌ Phosphatidylglycerophosphate ditetradec-7-enoyl + CMP in the cytosol. Phosphatidylglycerol synthase (n-C14:1) (EC 2.7.8.5), encoded by MCI7530156.1 or MCI7530664.1.
- 2 H+ + Glycerol-3-phosphate + Tetradecenoyl-ACP → ACP + 1-tetradec-7-enoyl-sn-glycerol 3-phosphate in the cytosol. glycerol-3-phosphate acyltransferase (C14:1) (EC 2.3.1.15), encoded by MCI7530531.1.
- 1-tetradec-7-enoyl-sn-glycerol 3-phosphate + H2O → tetradecenoate + 2 H+ + Glycerol-3-phosphate in the cytosol. Lysophospholipase L1 (2-acylglycerophosphotidate, n-C14:1) (periplasm) (EC 3.1.1.5), encoded by MCI7531136.1 or MCI7530344.1.
- Glycerol-3-phosphate + CDP-1,2-dioctadecanoylglycerol ⇌ Phosphatidylglycerophosphate dioctadecanoyl + CMP in the cytosol. Phosphatidylglycerol synthase (n-C18:0) (EC 2.7.8.5), encoded by MCI7530156.1 or MCI7530664.1.
- H2O + Phosphatidylglycerophosphate dioctadecanoyl → Phosphate + H+ + Phosphatidylglycerol dioctadecanoyl in the cytosol. phosphatidylglycerol phosphate phosphatase (n-C18:0) (EC 3.1.3.27), no gene assigned.
- 2 Phosphatidylglycerol dioctadecanoyl → Glycerol + Stearoylcardiolipin (B. subtilis) in the cytosol. stearoyl-cardiolipin synthase, no gene assigned.
- 2-hexadecanoyl-sn-glycerol 3-phosphate + H2O ⇌ 2 H+ + Glycerol-3-phosphate + Palmitate in the cytosol. Lysophospholipase L2 (2-acylglycerophosphotidate, n-C16:0) (EC 3.1.1.5), encoded by MCI7531136.1 or MCI7530344.1.
- 2-tetradecanoyl-sn-glycerol 3-phosphate + H2O ⇌ 2 H+ + Glycerol-3-phosphate + Myristic acid in the cytosol. Lysophospholipase L2 (2-acylglycerophosphotidate, n-C14:0) (EC 3.1.1.5), encoded by MCI7531136.1 or MCI7530344.1.
- Glycerophosphoserine + H2O ⇌ L-Serine + H+ + Glycerol-3-phosphate in the cytosol. Glycerophosphodiester phosphodiesterase (Glycerophosphoserine) (EC 3.1.4.46), encoded by MCI7530707.1 or MCI7529906.1 or MCI7529920.1.
- L-Serine + CDP-1,2-dioctadecanoylglycerol → CMP + 2 H+ + phosphatidylserine dioctadecanoyl in the cytosol. Phosphatidylserine syntase (n-C18:0) (EC 2.7.8.8), no gene assigned.
- phosphatidylserine dioctadecanoyl + 2 H+ → CO2 + phosphatidylethanolamine dioctadecanoyl in the cytosol. Phosphatidylserine decarboxylase (n-C18:0) (EC 4.1.1.65), no gene assigned.
- Glycerol-3-phosphate + CDP-1,2-dianteisoheptadecanoylglycerol ⇌ Dianteisoheptadecanoylphosphatidylglycerophosphate + CMP in the cytosol. anteisoheptadecanoyl-CDPdiacylglycerol:sn-glycerol-3-phosphate 3-phosphatidyltransferase (EC 2.7.8.5), encoded by MCI7530156.1 or MCI7530664.1.
- CDP-1,2-ditetradecanoylglycerol + Glycerol-3-phosphate ⇌ Phosphatidylglycerophosphate ditetradecanoyl + CMP in the cytosol. Phosphatidylglycerol synthase (n-C14:0) (EC 2.7.8.5), encoded by MCI7530156.1 or MCI7530664.1.
- CDP-1,2-diisoheptadecanoylglycerol + Glycerol-3-phosphate ⇌ Diisoheptadecanoylphosphatidylglycerophosphate + CMP in the cytosol. isoheptadecanoyl-CDPdiacylglycerol:sn-glycerol-3-phosphate 3-phosphatidyltransferase (EC 2.7.8.5), encoded by MCI7530156.1 or MCI7530664.1.
- 2 H+ + Glycerol-3-phosphate + Palmitoyl-ACP → ACP + 1-hexadecanoyl-sn-glycerol 3-phosphate in the cytosol. glycerol-3-phosphate acyltransferase (C16:0) (EC 2.3.1.15), encoded by MCI7530531.1.
- Palmitoyl-ACP + H+ + 1-hexadecanoyl-sn-glycerol 3-phosphate → 1,2-dihexadecanoyl-sn-glycerol 3-phosphate + ACP in the cytosol. 1-hexadecanoyl-sn-glycerol 3-phosphate O-acyltransferase (n-C16:0) (EC 2.3.1.51), encoded by MCI7529899.1 or MCI7529900.1.
- CTP + 1,2-dihexadecanoyl-sn-glycerol 3-phosphate → PPi + H+ + CDP-1,2-dihexadecanoylglycerol in the cytosol. CDP-diacylglycerol synthetase (n-C16:0) (EC 2.7.7.41), encoded by MCI7529934.1.
- Palmitoyl-CoA + 1-hexadecanoyl-sn-glycerol 3-phosphate → CoA + 1,2-dihexadecanoyl-sn-glycerol 3-phosphate in the cytosol. palmitoyl-1-acylglycerol-3-phosphate O-acyltransferase (EC 2.3.1.51), encoded by MCI7529899.1 or MCI7529900.1.
- H2O + 1-hexadec-9-enoyl-sn-glycerol 3-phosphate ⇌ 2 H+ + Glycerol-3-phosphate + hexadecenoate in the cytosol. Lysophospholipase L1 (2-acylglycerophosphotidate, n-C16:1) (periplasm) (EC 3.1.1.5), encoded by MCI7531136.1 or MCI7530344.1.
- Glycerol-3-phosphate + CDP-1,2-diisotetradecanoylglycerol ⇌ Diisotetradecanoylphosphatidylglycerophosphate + CMP in the cytosol. isotetradecanoyl-CDPdiacylglycerol:sn-glycerol-3-phosphate 3-phosphatidyltransferase (EC 2.7.8.5), encoded by MCI7530156.1 or MCI7530664.1.
- H2O + 1-tetradecanoyl-sn-glycerol 3-phosphate ⇌ H+ + Glycerol-3-phosphate + Myristic acid in the cytosol. Lysophospholipase L1 (2-acylglycerophosphotidate, n-C14:0) (periplasm) (EC 3.1.1.5), encoded by MCI7531136.1 or MCI7530344.1.
- Glycerol-3-phosphate + CDP-1,2-didodecanoylglycerol ⇌ Phosphatidylglycerophosphate didodecanoyl + CMP in the cytosol. Phosphatidylglycerol synthase (n-C12:0) (EC 2.7.8.5), encoded by MCI7530156.1 or MCI7530664.1.
- Glycerol-3-phosphate + CDP-1,2-dihexadec-9-enoylglycerol ⇌ Phosphatidylglycerophosphate dihexadec-9-enoyl + CMP in the cytosol. Phosphatidylglycerol synthase (n-C16:1) (EC 2.7.8.5), encoded by MCI7530156.1 or MCI7530664.1.
- 2-Acyl-sn-glycero-3-phosphoethanolamine tetradecanoyl + H2O ⇌ Myristic acid + H+ + Glycerophosphoethanolamine in the cytosol. Lysophospholipase L2 (2-acylglycerophosphoethanolamine, n-C14:0) (EC 3.1.1.5), encoded by MCI7531136.1 or MCI7530344.1.
- 2-Acyl-sn-glycero-3-phosphoethanolamine octadec-11-enoyl + H2O ⇌ H+ + Glycerophosphoethanolamine + octadecenoate in the cytosol. Lysophospholipase L2 (2-acylglycerophosphoethanolamine, n-C18:1) (EC 3.1.1.5), encoded by MCI7531136.1 or MCI7530344.1.
- 2-Acyl-sn-glycero-3-phosphoethanolamine (n-C18:0) + H2O ⇌ H+ + Glycerophosphoethanolamine + ocdca in the cytosol. Lysophospholipase L2 (2-acylglycerophosphoethanolamine, n-C18:0) (EC 3.1.1.5), encoded by MCI7531136.1 or MCI7530344.1.
- 1-Acyl-sn-glycero-3-phosphoethanolamine tetradecanoyl + H2O ⇌ H+ + Glycerophosphoethanolamine + Myristic acid in the cytosol. Lysophospholipase L1 (2-acylglycerophosphoethanolamine, n-C14:0) (periplasm) (EC 3.1.1.5), encoded by MCI7531136.1 or MCI7530344.1.
- 1-Acyl-sn-glycero-3-phosphoethanolamine dodecanoyl + H2O ⇌ H+ + Glycerophosphoethanolamine + ddca in the cytosol. Lysophospholipase L1 (2-acylglycerophosphoethanolamine, n-C12:0) (periplasm) (EC 3.1.1.5), encoded by MCI7531136.1 or MCI7530344.1.
- 1-Acyl-sn-glycero-3-phosphoethanolamine hexadecanoyl + H2O ⇌ H+ + Palmitate + Glycerophosphoethanolamine in the cytosol. Lysophospholipase L1 (2-acylglycerophosphoethanolamine, n-C16:0) (periplasm) (EC 3.1.1.5), encoded by MCI7531136.1 or MCI7530344.1.
- 1-Acyl-sn-glycero-3-phosphoglycerol hexadecanoyl + H2O ⇌ H+ + Palmitate + Glycerophosphoglycerol in the cytosol. Lysophospholipase L1 (2-acylglycerophosphoglycerol, n-C16:0) (periplasm) (EC 3.1.1.5), encoded by MCI7531136.1 or MCI7530344.1.
- 2-Acyl-sn-glycero-3-phosphoglycerol hexadecanoyl + H2O ⇌ H+ + Palmitate + Glycerophosphoglycerol in the cytosol. Lysophospholipase L2 (2-acylglycerophosphoglycerol, n-C16:0) (EC 3.1.1.5), encoded by MCI7531136.1 or MCI7530344.1.
- Glycerophosphoglycerol + H2O → Glycerol + H+ + Glycerol-3-phosphate in the cytosol. Glycerophosphodiester phosphodiesterase (Glycerophosphoglycerol) (EC 3.1.4.46), encoded by MCI7530707.1 or MCI7529906.1 or MCI7529920.1.
- 1-Acyl-sn-glycero-3-phosphoglycerol hexadec-9-enoyl + H2O ⇌ H+ + Glycerophosphoglycerol + hexadecenoate in the cytosol. Lysophospholipase L1 (2-acylglycerophosphoglycerol, n-C16:1) (periplasm) (EC 3.1.1.5), encoded by MCI7531136.1 or MCI7530344.1.
- 2-Acyl-sn-glycero-3-phosphoglycerol dodecanoyl + H2O ⇌ H+ + ddca + Glycerophosphoglycerol in the cytosol. Lysophospholipase L2 (2-acylglycerophosphoglycerol, n-C12:0) (EC 3.1.1.5), encoded by MCI7531136.1 or MCI7530344.1.
- 1-Acyl-sn-glycero-3-phosphoglycerol dodecanoyl + H2O ⇌ H+ + ddca + Glycerophosphoglycerol in the cytosol. Lysophospholipase L1 (2-acylglycerophosphoglycerol, n-C12:0) (periplasm) (EC 3.1.1.5), encoded by MCI7531136.1 or MCI7530344.1.
- 1-Acyl-sn-glycero-3-phosphoglycerol octadecanoyl + H2O ⇌ H+ + ocdca + Glycerophosphoglycerol in the cytosol. Lysophospholipase L1 (2-acylglycerophosphoglycerol, n-C18:0) (periplasm) (EC 3.1.1.5), encoded by MCI7531136.1 or MCI7530344.1.